adenosine nucleotides degradation II in an organism or community that the file does not name
Subsystem of miBC2022_Adlercreutzia_aquisgranensis_DSM108611-draft (thh32/MiMiC2), a genome-scale metabolic model of an organism or community that the file does not name. It holds 11 reactions and 1 gene.

reaction | equation | compartment | EC | gene rule | PMID
Adenosine:phosphate alpha-D-ribosyltransferase | Phosphate + Adenosine ⇌ Adenine + Ribose 1-phosphate | cytosol | 2.4.2.1 | NODE_14_length_88975_cov_377.936635_26684_25890 | -
Deoxyadenosine:orthophosphate ribosyltransferase | Phosphate + Deoxyadenosine ⇌ Adenine + deoxyribose-1-phosphate | cytosol | 2.4.2.1 | NODE_14_length_88975_cov_377.936635_26684_25890 | -
Deoxyguanosine:orthophosphate ribosyltransferase | Phosphate + Deoxyguanosine ⇌ Guanine + deoxyribose-1-phosphate | cytosol | 2.4.2.1 | NODE_14_length_88975_cov_377.936635_26684_25890 | -
guanosine:phosphate alpha-D-ribosyltransferase | Phosphate + Guanosine ⇌ Ribose 1-phosphate + Guanine | cytosol | 2.4.2.1 | NODE_14_length_88975_cov_377.936635_26684_25890 | -
inosine:phosphate alpha-D-ribosyltransferase | Phosphate + Inosine ⇌ Ribose 1-phosphate + HYXN | cytosol | 2.4.2.1 | NODE_14_length_88975_cov_377.936635_26684_25890 | -
Deoxyinosine:orthophosphate ribosyltransferase | Phosphate + Deoxyinosine ⇌ HYXN + deoxyribose-1-phosphate | cytosol | 2.4.2.1 | NODE_14_length_88975_cov_377.936635_26684_25890 | -
deoxyuridine:orthophosphate 2-deoxy-D-ribosyltransferase | Phosphate + Deoxyuridine ⇌ Uracil + deoxyribose-1-phosphate | cytosol | 2.4.2.1 | NODE_14_length_88975_cov_377.936635_26684_25890 | -
purine-nucleoside:phosphate ribosyltransferase | Phosphate + Nebularine ⇌ Ribose 1-phosphate + Purine | cytosol | 2.4.2.1 | NODE_14_length_88975_cov_377.936635_26684_25890 | -
N-Ribosylnicotinamide:orthophosphate ribosyltransferase | Phosphate + N-Ribosylnicotinamide → H+ + Ribose 1-phosphate + Nicotinamide | cytosol | 2.4.2.1 | NODE_14_length_88975_cov_377.936635_26684_25890 | -
Nicotinate D-ribonucleoside:orthophosphate ribosyltransferase | Phosphate + Nicotinate D-ribonucleoside → H+ + Ribose 1-phosphate + Niacin | cytosol | 2.4.2.1 | NODE_14_length_88975_cov_377.936635_26684_25890 | -
Xanthosine:orthophosphate ribosyltransferase | Phosphate + Xanthosine → Ribose 1-phosphate + XAN | cytosol | 2.4.2.1 | NODE_14_length_88975_cov_377.936635_26684_25890 | -